D-Arginine and D-ornithine metabolism in Clostridioides difficile M120
Subsystem of 699035.5 (emmamglass/PATHGENN), a genome-scale metabolic model of Clostridioides difficile M120. It holds 4 reactions and 4 genes.
The model file names no subsystems; reactions are grouped by the subsystem or pathway that their identifiers have in BiGG, VMH, KEGG or MetaCyc, so a group may be only a fragment of its pathway.
Gene identifiers with a prefix, such as cdf:CD630_04480, appear to be sequence matches in KEGG and can belong to other species.

- Ornithine <-> D-Ornithine in the cytosol. Ornithine Racemase (EC 5.1.1.10, 5.1.1.12, 5.1.1.9), encoded by cdf:CD630_04480.
- D-Ornithine <-> 2,4-Diaminopentanoate in the cytosol. D-Ornithine 4,5-aminomutase (EC 5.4.3.5), encoded by cdc:CD196_0403 or cdf:CD630_04450.
- H2O + NADP + 2,4-Diaminopentanoate <-> 2-Amino-4-oxopentanoate + NADPH + NH3 + H+ in the cytosol. D-Threo-2,4-Diaminopentanoate:Nadp+ Oxidoreductase(Deaminating) (EC 1.4.1.12), encoded by cdf:CD630_04420.
- H2O + NAD + 2,4-Diaminopentanoate <-> NADH + NH3 + H+ + 2-Amino-4-oxopentanoate in the cytosol. D-threo-2,4-diaminopentanoate:NAD+ oxidoreductase (deaminating) (EC 1.4.1.12), encoded by cdf:CD630_04420.